Inositol phosphate metabolism in Streptococcus sobrinus TCI 53
Subsystem of AGORA2 Streptococcus sobrinus TCI 53, a genome-scale metabolic model of Streptococcus sobrinus TCI 53, version 2.01. It holds 3 reactions and 1 gene.

1. Myo-Inositol 1-Phosphatase (MI1PP), EC 3.1.3.25
   H2O + 1D-myo-inositol 1-phosphate(2-) -> myo-inositol + phosphate  (cytosol)
   Genes: K15_RS0102570

2. Myo-Inositol 3-Phosphatase (MI3PP), EC 3.1.3.25
   H2O + 1D-myo-inositol 3-phosphate(2-) -> myo-inositol + phosphate  (cytosol)
   Genes: K15_RS0102570

3. Myo-Inositol 4-Phosphatase (MI4PP), EC 3.1.3.25
   H2O + 1D-myo-inositol 4-phosphate(2-) -> myo-inositol + phosphate  (cytosol)
   Genes: K15_RS0102570